flh2_transposed_filled_constrained (YahyaFarooqi/AntiGEM): Threonine and Lysine Metabolism
Organism: Bacillus subtilis subsp. subtilis str. 168
9 reactions and 11 genes.
The model file names no subsystems; reactions are grouped by the subsystem or pathway that their identifiers have in BiGG, VMH, KEGG or MetaCyc, so a group may be only a fragment of its pathway.

- L-Aspartate + ATP <=> 4-Phospho-L-aspartate + ADP in the cytosol. Aspartate kinase (EC 2.7.2.4), encoded by dapG [BSU16760] or lysCA [BSU28470] or thrD [BSU03790]. Rhea 23779, 23777; KEGG R00480; MetaNetX MNXR96085.
- L-Aspartate 4-semialdehyde + NADP+ + Phosphate <=> 4-Phospho-L-aspartate + H+ + NADPH in the cytosol. Aspartate-semialdehyde dehydrogenase (EC 1.2.1.11), encoded by asd [BSU16750]. Rhea 24285, 24284; KEGG R02291; MetaNetX MNXR96039.
- LL-2,6-Diaminoheptanedioate <=> Meso-2,6-Diaminoheptanedioate in the cytosol. Diaminopimelate epimerase (EC 5.1.1.7), encoded by dapF [BSU32170]. Rhea 15396, 15395; KEGG R02735; MetaNetX MNXR97143.
- Meso-2,6-Diaminoheptanedioate + H+ => CO2 + L-Lysine in the cytosol. Diaminopimelate decarboxylase (EC 4.1.1.20), encoded by lysA [BSU23380]. Rhea 15101, 15104; KEGG R00451; MetaNetX MNXR97141.
- L-Homoserine + NADP+ <=> L-Aspartate 4-semialdehyde + H+ + NADPH in the cytosol. Homoserine dehydrogenase (NADPH) (EC 1.1.1.3), encoded by hom [BSU32260]. Rhea 15761, 15764; KEGG R01775; MetaNetX MNXR100734.
- L-Aspartate 4-semialdehyde + Pyruvate => 2,3-Dihydrodipicolinate + 2 H2O + H+ in the cytosol. Dihydrodipicolinate synthase, encoded by dapA [BSU16770]. Rhea 14846, 14848; MetaNetX MNXR125801.
- 2,3-Dihydrodipicolinate + H+ + NADPH => NADP+ + 2,3,4,5-Tetrahydrodipicolinate in the cytosol. Dihydrodipicolinate reductase (NADPH) (EC 1.3.1.26), encoded by dapB [BSU22490]. MetaNetX MNXR134418.
- ATP + L-Homoserine => ADP + H+ + O-Phospho-L-homoserine in the cytosol. Homoserine kinase (EC 2.7.1.39), encoded by thrB [BSU32240]. Rhea 13985, 13987; KEGG R01771; MetaNetX MNXR100737.
- H2O + O-Phospho-L-homoserine => Phosphate + L-Threonine in the cytosol. Threonine synthase (EC 4.2.3.1), encoded by thrC [BSU32250]. Rhea 10842, 10841; KEGG R01466; MetaNetX MNXR104846.